One subsystem of EMBL GEMs Holdemania massiliensis AP2, a genome-scale metabolic model of Holdemania massiliensis AP2: 3 reactions and 4 genes.
The model file names no subsystems; reactions are grouped by the subsystem or pathway that their identifiers have in BiGG, VMH, KEGG or MetaCyc, so a group may be only a fragment of its pathway.

1. D Fructose 1 phosphate D glyceraldehyde 3 phosphate lyase, EC 4.1.2.13
   D-Fructose 1-phosphate ⇌ Dihydroxyacetone phosphate + D-Glyceraldehyde  (cytosol)
   Genes: fba or WP_020224020.1 or WP_020225159.1

2. L-rhamnose transport via proton symport
   H+ [extracellular space] + L-Rhamnose [extracellular space] → H+ [cytosol] + L-Rhamnose [cytosol]

3. D sorbitol dehydrogenase  D fructose producing, EC 1.1.1.15
   Nicotinamide adenine dinucleotide + D-Sorbitol → D-Fructose + H+ + Nicotinamide adenine dinucleotide - reduced  (cytosol)
   Genes: WP_040451185.1

Subsystem: Fructose and mannose metabolism